Biosynthesis of amino acids - Spiroplasma sabaudiense
KEGG pathway ssab01230
Organism: Spiroplasma sabaudiense (Prokaryotes > Bacteria > Mycoplasmatota > Spiroplasma)
Genes are placed on KEGG's reference pathway by orthology. The organism may not use every step.
Only part of this genome's gene assignments is listed here.
Class: Pathway map

## Glycolysis, core module involving three-carbon compounds (module M00002, complete in this genome)
Step 1: Glycerone phosphate <=> D-Glyceraldehyde 3-phosphate. D-Glyceraldehyde 3-phosphate <=> Glycerone phosphate (R01015, EC 5.3.1.1). Catalysed by triosephosphate isomerase (TIM): tpiA (SSABA_v1c01250).
Step 2: D-Glyceraldehyde 3-phosphate <=> 3-Phospho-D-glyceroyl phosphate. D-Glyceraldehyde 3-phosphate + Orthophosphate + NAD+ <=> 3-Phospho-D-glyceroyl phosphate + NADH + H+ (R01061, EC 1.2.1.12). Catalysed by glyceraldehyde 3-phosphate dehydrogenase (phosphorylating): gap (SSABA_v1c06820).
Step 3: 3-Phospho-D-glyceroyl phosphate <=> 3-Phospho-D-glycerate. ATP + 3-Phospho-D-glycerate <=> ADP + 3-Phospho-D-glyceroyl phosphate (R01512, EC 2.7.2.3). Catalysed by phosphoglycerate kinase: pgk (SSABA_v1c06810).
Step 4: 3-Phospho-D-glycerate <=> 2-Phospho-D-glycerate. 2-Phospho-D-glycerate <=> 3-Phospho-D-glycerate (R01518, EC 5.4.2.12). Catalysed by 2,3-bisphosphoglycerate-independent phosphoglycerate mutase: pgm (SSABA_v1c01270).
Step 5: 2-Phospho-D-glycerate <=> Phosphoenolpyruvate. 2-Phospho-D-glycerate <=> Phosphoenolpyruvate + H2O (R00658, EC 4.2.1.11). Catalysed by enolase 1/2/3: eno (SSABA_v1c01450).
Step 6: Phosphoenolpyruvate => Pyruvate. ATP + Pyruvate <=> ADP + Phosphoenolpyruvate (R00200, EC 2.7.1.40). Catalysed by pyruvate kinase: pyk1 (SSABA_v1c01500), pyk2 (SSABA_v1c01530).

## Pentose phosphate pathway, non-oxidative phase, fructose-6P => ribose-5P (module M00007, partly present)
Step 1: D-Fructose 6-phosphate + D-Glyceraldehyde 3-phosphate <=> D-Erythrose 4-phosphate + D-Xylulose 5-phosphate (R01067, EC 2.2.1.1). Catalysed by transketolase: tkt (SSABA_v1c05030).
Step 2: D-Erythrose 4-phosphate + D-Fructose 6-phosphate <=> Sedoheptulose 7-phosphate + D-Glyceraldehyde 3-phosphate. Reaction R08575.
Step 3: Sedoheptulose 7-phosphate + D-Glyceraldehyde 3-phosphate <=> D-Ribose 5-phosphate + D-Xylulose 5-phosphate (R01641, EC 2.2.1.1). Catalysed by transketolase: tkt.
Step 4: D-Xylulose 5-phosphate <=> D-Ribulose 5-phosphate. D-Ribulose 5-phosphate <=> D-Xylulose 5-phosphate (R01529, EC 5.1.3.1). Catalysed by ribulose-phosphate 3-epimerase: rpe (SSABA_v1c06580).
Step 5: D-Ribulose 5-phosphate <=> D-Ribose 5-phosphate. D-Ribose 5-phosphate <=> D-Ribulose 5-phosphate (R01056, EC 5.3.1.6). Catalysed by ribose 5-phosphate isomerase B: rpiB (SSABA_v1c00440).

## Formaldehyde assimilation, ribulose monophosphate pathway (module M00345, partly present)
Step 1: D-Ribulose 5-phosphate + Formaldehyde <=> D-arabino-Hex-3-ulose 6-phosphate. Reaction R05338.
Step 2: D-arabino-Hex-3-ulose 6-phosphate <=> D-Fructose 6-phosphate. Reaction R05339.
Step 3: D-Fructose 6-phosphate <=> D-Fructose 1,6-bisphosphate. ATP + D-Fructose 6-phosphate <=> ADP + D-Fructose 1,6-bisphosphate (R00756, EC 2.7.1.11). Catalysed by 6-phosphofructokinase 1: pfkA (SSABA_v1c01490).
Step 4: D-Fructose 1,6-bisphosphate <=> D-Glyceraldehyde 3-phosphate. D-Fructose 1,6-bisphosphate <=> Glycerone phosphate + D-Glyceraldehyde 3-phosphate (R01068, EC 4.1.2.13). Catalysed by fructose-bisphosphate aldolase, class II: fbaA (SSABA_v1c08210).

## Further reactions
  N-Succinyl-LL-2,6-diaminoheptanedioate => LL-2,6-Diaminoheptanedioate. N-Succinyl-LL-2,6-diaminoheptanedioate + H2O <=> Succinate + LL-2,6-Diaminoheptanedioate (R02734, EC 3.5.1.18). Catalysed by succinyl-diaminopimelate desuccinylase: ytjP (SSABA_v1c02130), SSABA_v1c06760.
  L-Methionine => S-Adenosyl-L-methionine. Orthophosphate + Diphosphate + S-Adenosyl-L-methionine <=> ATP + L-Methionine + H2O (R00177, EC 2.5.1.6). Catalysed by S-adenosylmethionine synthetase: metK (SSABA_v1c06410).
  S-Adenosyl-L-homocysteine => S-Ribosyl-L-homocysteine. S-Adenosyl-L-homocysteine + H2O <=> S-Ribosyl-L-homocysteine + Adenine (R00194, EC 3.2.2.9). Catalysed by adenosylhomocysteine nucleosidase: mtn (SSABA_v1c05510).
  Carbamoyl phosphate + L-Ornithine => L-Citrulline. Carbamoyl phosphate + L-Ornithine <=> Orthophosphate + L-Citrulline (R01398, EC 2.1.3.3). Catalysed by ornithine carbamoyltransferase: arcB (SSABA_v1c05160).
  (S)-1-Pyrroline-5-carboxylate => L-Proline. L-Proline + NADP+ <=> (S)-1-Pyrroline-5-carboxylate + NADPH + H+ (R01251, EC 1.5.1.2). Catalysed by pyrroline-5-carboxylate reductase: SSABA_v1c07660.
  D-Ribose 5-phosphate => 5-Phospho-alpha-D-ribose 1-diphosphate. ATP + D-Ribose 5-phosphate <=> AMP + 5-Phospho-alpha-D-ribose 1-diphosphate (R01049, EC 2.7.6.1). Catalysed by ribose-phosphate pyrophosphokinase: prs (SSABA_v1c08390).
  L-Aspartate => L-Asparagine. ATP + L-Aspartate + Ammonia <=> AMP + Diphosphate + L-Asparagine (R00483, EC 6.3.1.1). Catalysed by aspartate--ammonia ligase: asnA (SSABA_v1c00190).
  Glycine <=> L-Serine. 5,10-Methylenetetrahydrofolate + Glycine + H2O <=> Tetrahydrofolate + L-Serine (R00945, EC 2.1.2.1). Catalysed by glycine hydroxymethyltransferase: glyA (SSABA_v1c00450).
  (S)-1-Pyrroline-5-carboxylate => L-Proline. L-Proline + NAD+ <=> (S)-1-Pyrroline-5-carboxylate + NADH + H+ (R01248, EC 1.5.1.2). Catalysed by pyrroline-5-carboxylate reductase: SSABA_v1c07660.

## Modules complete in this genome
  Glycolysis, core module involving three-carbon compounds (M00002)
  PRPP biosynthesis, ribose-5P => PRPP (M00005)
